blankName (saracardoso/Metabolic_Models): Fatty acid activation (endoplasmic reticular)
Organism: Homo sapiens
55 reactions and 11 genes.

- AMP + lauroyl-CoA + PPi -> ATP + CoA + lauric acid in the endoplasmic reticulum. MAR02942 (EC 6.2.1.3), encoded by ACSL4 or ACSBG1 or ACSL3 or ACSBG2 or SLC27A2 or ACSL1 or ACSL6 or ACSL5 or MEIKIN. Closed in the default model.
- AMP + PPi + tridecanoyl-CoA -> ATP + CoA + tridecylic acid in the endoplasmic reticulum. MAR02943 (EC 6.2.1.3), encoded by ACSL4 or ACSBG1 or ACSL3 or ACSBG2 or SLC27A2 or ACSL1 or ACSL6 or ACSL5 or MEIKIN. Closed in the default model.
- AMP + myristoyl-CoA + PPi -> ATP + CoA + myristic acid in the endoplasmic reticulum. MAR02944 (EC 6.2.1.3), encoded by ACSL4 or ACSBG1 or ACSL3 or ACSBG2 or SLC27A2 or ACSL1 or ACSL6 or ACSL5 or MEIKIN. Closed in the default model.
- 5-tetradecenoyl-CoA + AMP + PPi -> ATP + CoA + physeteric acid in the endoplasmic reticulum. MAR02945 (EC 6.2.1.3), encoded by ACSL4 or ACSBG1 or ACSL3 or ACSBG2 or SLC27A2 or ACSL1 or ACSL6 or ACSL5 or MEIKIN. Closed in the default model.
- (9E)-tetradecenoic acid + ATP + CoA -> (9E)-tetradecenoyl-CoA + AMP + PPi in the endoplasmic reticulum. MAR02946 (EC 6.2.1.3), encoded by ACSL4 or ACSBG1 or ACSL3 or ACSBG2 or SLC27A2 or ACSL1 or ACSL6 or ACSL5 or MEIKIN. Closed in the default model.
- (7Z)-tetradecenoic acid + ATP + CoA -> (7Z)-tetradecenoyl-CoA + AMP + PPi in the endoplasmic reticulum. MAR02947 (EC 6.2.1.3), encoded by ACSL4 or ACSBG1 or ACSL3 or ACSBG2 or SLC27A2 or ACSL1 or ACSL6 or ACSL5 or MEIKIN. Closed in the default model.
- AMP + pentadecanoyl-CoA + PPi -> ATP + CoA + pentadecylic acid in the endoplasmic reticulum. MAR02948 (EC 6.2.1.3), encoded by ACSL4 or ACSBG1 or ACSL3 or ACSBG2 or SLC27A2 or ACSL1 or ACSL6 or ACSL5 or MEIKIN. Closed in the default model.
- AMP + palmitoyl-CoA + PPi -> ATP + CoA + palmitate in the endoplasmic reticulum. MAR02949 (EC 6.2.1.3), encoded by ACSL4 or ACSBG1 or ACSL3 or ACSBG2 or SLC27A2 or ACSL1 or ACSL6 or ACSL5 or MEIKIN. PMID 8584017, 10548543, 17379924, 17681178, 10548543. Closed in the default model.
- 7-hexadecenoyl-CoA + AMP + PPi -> 7-palmitoleic acid + ATP + CoA in the endoplasmic reticulum. MAR02951 (EC 6.2.1.3), encoded by ACSL4 or ACSBG1 or ACSL3 or ACSBG2 or SLC27A2 or ACSL1 or ACSL6 or ACSL5 or MEIKIN. Closed in the default model.
- AMP + palmitoleoyl-CoA + PPi -> ATP + CoA + palmitolate in the endoplasmic reticulum. MAR02952 (EC 6.2.1.3), encoded by ACSL4 or ACSBG1 or ACSL3 or ACSBG2 or SLC27A2 or ACSL1 or ACSL6 or ACSL5 or MEIKIN. PMID 8584017, 9784915, 10479480. Closed in the default model.
- AMP + heptadecanoyl-CoA + PPi -> ATP + CoA + margaric acid in the endoplasmic reticulum. MAR02954 (EC 6.2.1.3), encoded by ACSL4 or ACSBG1 or ACSL3 or ACSBG2 or SLC27A2 or ACSL1 or ACSL6 or ACSL5 or MEIKIN. Closed in the default model.
- (10Z)-heptadecenoic acid + ATP + CoA -> (10Z)-heptadecenoyl-CoA + AMP + PPi in the endoplasmic reticulum. MAR02955 (EC 6.2.1.3), encoded by ACSL4 or ACSBG1 or ACSL3 or ACSBG2 or SLC27A2 or ACSL1 or ACSL6 or ACSL5 or MEIKIN. Closed in the default model.
- 9-heptadecenoyl-CoA + AMP + PPi -> 9-heptadecylenic acid + ATP + CoA in the endoplasmic reticulum. MAR02956 (EC 6.2.1.3), encoded by ACSL4 or ACSBG1 or ACSL3 or ACSBG2 or SLC27A2 or ACSL1 or ACSL6 or ACSL5 or MEIKIN. Closed in the default model.
- AMP + PPi + stearoyl-CoA -> ATP + CoA + stearate in the endoplasmic reticulum. MAR02957 (EC 6.2.1.3), encoded by ACSL4 or ACSBG1 or ACOT2 or ACSL3 or ACSBG2 or SLC27A2 or ACSL1 or ACSL6 or ACOT4 or ACSL5 or MEIKIN. PMID 8584017. Closed in the default model.
- ATP + CoA + oleate -> AMP + oleoyl-CoA + PPi in the endoplasmic reticulum. MAR02959 (EC 6.2.1.3), encoded by ACSL4 or ACSBG1 or ACSL3 or ACSBG2 or SLC27A2 or ACSL1 or ACSL6 or ACSL5 or MEIKIN. PMID 8584017.
- (9E)-octadecenoyl-CoA + AMP + PPi -> ATP + CoA + elaidate in the endoplasmic reticulum. MAR02961 (EC 6.2.1.3), encoded by ACSL4 or ACSBG1 or ACSL3 or ACSBG2 or SLC27A2 or ACSL1 or ACSL6 or ACSL5 or MEIKIN. Closed in the default model.
- (13Z)-octadecenoic acid + ATP + CoA -> (13Z)-octadecenoyl-CoA + AMP + PPi in the endoplasmic reticulum. MAR02962 (EC 6.2.1.3), encoded by ACSL4 or ACSBG1 or ACSL3 or ACSBG2 or SLC27A2 or ACSL1 or ACSL6 or ACSL5 or MEIKIN. Closed in the default model.
- AMP + cis-vaccenoyl-CoA + PPi -> ATP + cis-vaccenic acid + CoA in the endoplasmic reticulum. MAR02963 (EC 6.2.1.3), encoded by ACSL4 or ACSBG1 or ACSL3 or ACSBG2 or SLC27A2 or ACSL1 or ACSL6 or ACSL5 or MEIKIN. Closed in the default model.
- (6Z,9Z)-octadecadienoic acid + ATP + CoA -> (6Z,9Z)-octadecadienoyl-CoA + AMP + PPi in the endoplasmic reticulum. MAR02964 (EC 6.2.1.3), encoded by ACSL4 or ACSBG1 or ACSL3 or ACSBG2 or SLC27A2 or ACSL1 or ACSL6 or ACSL5 or MEIKIN. Closed in the default model.
- AMP + nonadecanoyl-CoA + PPi -> ATP + CoA + nonadecylic acid in the endoplasmic reticulum. MAR02965 (EC 6.2.1.3), encoded by ACSL4 or ACSBG1 or ACSL3 or ACSBG2 or SLC27A2 or ACSL1 or ACSL6 or ACSL5 or MEIKIN. Closed in the default model.
- AMP + eicosanoyl-CoA + PPi -> ATP + CoA + eicosanoate in the endoplasmic reticulum. MAR02966 (EC 6.2.1.3), encoded by ACSL4 or ACSBG1 or ACSL3 or ACSBG2 or SLC27A2 or ACSL1 or ACSL6 or ACSL5 or MEIKIN. Closed in the default model.
- (11Z)-eicosenoyl-CoA + AMP + PPi -> ATP + cis-gondoic acid + CoA in the endoplasmic reticulum. MAR02967 (EC 6.2.1.3), encoded by ACSL4 or ACSBG1 or ACSL3 or ACSBG2 or SLC27A2 or ACSL1 or ACSL6 or ACSL5 or MEIKIN. Closed in the default model.
- (13Z)-eicosenoic acid + ATP + CoA -> (13Z)-eicosenoyl-CoA + AMP + PPi in the endoplasmic reticulum. MAR02968 (EC 6.2.1.3), encoded by ACSL4 or ACSBG1 or ACSL3 or ACSBG2 or SLC27A2 or ACSL1 or ACSL6 or ACSL5 or MEIKIN. Closed in the default model.
- 9-eicosenoic acid + ATP + CoA -> 9-eicosenoyl-CoA + AMP + PPi in the endoplasmic reticulum. MAR02969 (EC 6.2.1.3), encoded by ACSL4 or ACSBG1 or ACSL3 or ACSBG2 or SLC27A2 or ACSL1 or ACSL6 or ACSL5 or MEIKIN. Closed in the default model.
- (8Z,11Z)-eicosadienoyl-CoA + AMP + PPi -> 8,11-eicosadienoic acid + ATP + CoA in the endoplasmic reticulum. MAR02970 (EC 6.2.1.3), encoded by ACSL4 or ACSBG1 or ACSL3 or ACSBG2 or SLC27A2 or ACSL1 or ACSL6 or ACSL5 or MEIKIN. Closed in the default model.
- (5Z,8Z,11Z)-eicosatrienoyl-CoA + AMP + PPi -> ATP + CoA + mead acid in the endoplasmic reticulum. MAR02971 (EC 6.2.1.3), encoded by ACSL4 or ACSBG1 or ACSL3 or ACSBG2 or SLC27A2 or ACSL1 or ACSL6 or ACSL5 or MEIKIN. Closed in the default model.
- AMP + heneicosanoyl-CoA + PPi -> ATP + CoA + henicosanoic acid in the endoplasmic reticulum. MAR02972 (EC 6.2.1.3), encoded by ACSL4 or ACSBG1 or ACSL3 or ACSBG2 or SLC27A2 or ACSL1 or ACSL6 or ACSL5 or MEIKIN. Closed in the default model.
- AMP + docosanoyl-CoA + PPi -> ATP + behenic acid + CoA in the endoplasmic reticulum. MAR02973 (EC 6.2.1.3), encoded by ACSL4 or ACSBG1 or ACSL3 or ACSBG2 or SLC27A2 or ACSL1 or ACSL6 or ACSL5 or MEIKIN. Closed in the default model.
- (13Z)-docosenoyl-CoA + AMP + PPi -> ATP + cis-erucic acid + CoA in the endoplasmic reticulum. MAR02974 (EC 6.2.1.3), encoded by ACSL4 or ACSBG1 or ACSL3 or ACSBG2 or SLC27A2 or ACSL1 or ACSL6 or ACSL5 or MEIKIN. Closed in the default model.
- (11Z)-docosenoyl-CoA + AMP + PPi -> ATP + cis-cetoleic acid + CoA in the endoplasmic reticulum. MAR02975 (EC 6.2.1.3), encoded by ACSL4 or ACSBG1 or ACSL3 or ACSBG2 or SLC27A2 or ACSL1 or ACSL6 or ACSL5 or MEIKIN. Closed in the default model.
- AMP + PPi + tricosanoyl-CoA -> ATP + CoA + tricosanoic acid in the endoplasmic reticulum. MAR02976 (EC 6.2.1.3), encoded by ACSL4 or ACSBG1 or ACSL3 or ACSBG2 or SLC27A2 or ACSL1 or ACSL6 or ACSL5 or MEIKIN. Closed in the default model.
- AMP + PPi + tetracosanoyl-CoA -> ATP + CoA + lignocerate in the endoplasmic reticulum. MAR02977 (EC 6.2.1.3), encoded by ACSL4 or ACSBG1 or ACSL3 or ACSBG2 or SLC27A2 or ACSL1 or ACSL6 or ACSL5 or MEIKIN. Closed in the default model.
- (15Z)-tetracosenoyl-CoA + AMP + PPi -> ATP + CoA + nervonic acid in the endoplasmic reticulum. MAR02978 (EC 6.2.1.3), encoded by ACSL4 or ACSBG1 or ACSL3 or ACSBG2 or SLC27A2 or ACSL1 or ACSL6 or ACSL5 or MEIKIN. Closed in the default model.
- AMP + hexacosanoyl-CoA + PPi -> ATP + cerotic acid + CoA in the endoplasmic reticulum. MAR02979 (EC 6.2.1.3), encoded by ACSL4 or ACSBG1 or ACSL3 or ACSBG2 or SLC27A2 or ACSL1 or ACSL6 or ACSL5 or MEIKIN. Closed in the default model.
- AMP + hexacosenoyl-CoA + PPi -> ATP + CoA + ximenic acid in the endoplasmic reticulum. MAR02980 (EC 6.2.1.3), encoded by ACSL4 or ACSBG1 or ACSL3 or ACSBG2 or SLC27A2 or ACSL1 or ACSL6 or ACSL5 or MEIKIN. Closed in the default model.
- AMP + linolenoyl-CoA + PPi -> ATP + CoA + linolenate in the endoplasmic reticulum. MAR02981 (EC 6.2.1.3), encoded by ACSL4 or ACSBG1 or ACSL3 or ACSBG2 or SLC27A2 or ACSL1 or ACSL6 or ACSL5 or MEIKIN. Closed in the default model.
- (6Z,9Z,12Z,15Z)-octadecatetraenoyl-CoA + AMP + PPi -> ATP + CoA + stearidonic acid in the endoplasmic reticulum. MAR02982 (EC 6.2.1.3), encoded by ACSL4 or ACSBG1 or ACSL3 or ACSBG2 or SLC27A2 or ACSL1 or ACSL6 or ACSL5 or MEIKIN. Closed in the default model.
- (8Z,11Z,14Z,17Z)-eicosatetraenoyl-CoA + AMP + PPi -> ATP + CoA + omega-3-arachidonic acid in the endoplasmic reticulum. MAR02983 (EC 6.2.1.3), encoded by ACSL4 or ACSBG1 or ACSL3 or ACSBG2 or SLC27A2 or ACSL1 or ACSL6 or ACSL5 or MEIKIN. Closed in the default model.
- (5Z,8Z,11Z,14Z,17Z)-eicosapentaenoyl-CoA + AMP + PPi -> ATP + CoA + EPA in the endoplasmic reticulum. MAR02984 (EC 6.2.1.3), encoded by ACSL4 or ACSBG1 or ACSL3 or ACSBG2 or SLC27A2 or ACSL1 or ACSL6 or ACSL5 or MEIKIN. PMID 10479480, 9784915, 10479480, 9784915. Closed in the default model.
- (7Z,10Z,13Z,16Z,19Z)-docosapentaenoyl-CoA + AMP + PPi -> ATP + CoA + DPA in the endoplasmic reticulum. MAR02985 (EC 6.2.1.3), encoded by ACSL4 or ACSBG1 or ACSL3 or ACSBG2 or SLC27A2 or ACSL1 or ACSL6 or ACSL5 or MEIKIN. Closed in the default model.
- (9Z,12Z,15Z,18Z,21Z)-TPA + ATP + CoA -> (9Z,12Z,15Z,18Z,21Z)-tetracosapentaenoyl-CoA + AMP + PPi in the endoplasmic reticulum. MAR02986 (EC 6.2.1.3), encoded by ACSL4 or ACSBG1 or ACSL3 or ACSBG2 or SLC27A2 or ACSL1 or ACSL6 or ACSL5 or MEIKIN. Closed in the default model.
- (6Z,9Z,12Z,15Z,18Z,21Z)-THA + ATP + CoA -> (6Z,9Z,12Z,15Z,18Z,21Z)-tetracosahexaenoyl-CoA + AMP + PPi in the endoplasmic reticulum. MAR02987 (EC 6.2.1.3), encoded by ACSL4 or ACSBG1 or ACSL3 or ACSBG2 or SLC27A2 or ACSL1 or ACSL6 or ACSL5 or MEIKIN. PMID 9784915, 9784915. Closed in the default model.
- (4Z,7Z,10Z,13Z,16Z,19Z)-docosahexaenoyl-CoA + AMP + PPi -> ATP + CoA + DHA in the endoplasmic reticulum. MAR02988 (EC 6.2.1.3), encoded by ACSL4 or ACSBG1 or ACSL3 or ACSBG2 or SLC27A2 or ACSL1 or ACSL6 or ACSL5 or MEIKIN. Closed in the default model.
- (11Z,14Z,17Z)-eicosatrienoic acid + ATP + CoA -> (11Z,14Z,17Z)-eicosatrienoyl-CoA + AMP + PPi in the endoplasmic reticulum. MAR02989 (EC 6.2.1.3), encoded by ACSL4 or ACSBG1 or ACSL3 or ACSBG2 or SLC27A2 or ACSL1 or ACSL6 or ACSL5 or MEIKIN. Closed in the default model.
- 13,16,19-docosatrienoic acid + ATP + CoA -> 13,16,19-docosatrienoyl-CoA + AMP + PPi in the endoplasmic reticulum. MAR02990 (EC 6.2.1.3), encoded by ACSL4 or ACSBG1 or ACSL3 or ACSBG2 or SLC27A2 or ACSL1 or ACSL6 or ACSL5 or MEIKIN. Closed in the default model.
- AMP + linoleoyl-CoA + PPi -> ATP + CoA + linoleate in the endoplasmic reticulum. MAR02991 (EC 6.2.1.3), encoded by ACSL4 or ACSBG1 or ACSL3 or ACSBG2 or SLC27A2 or ACSL1 or ACSL6 or ACSL5 or MEIKIN. PMID 8584017. Closed in the default model.
- AMP + gamma-linolenoyl-CoA + PPi -> ATP + CoA + gamma-linolenate in the endoplasmic reticulum. MAR02992 (EC 6.2.1.3), encoded by ACSL4 or ACSBG1 or ACSL3 or ACSBG2 or SLC27A2 or ACSL1 or ACSL6 or ACSL5 or MEIKIN. PMID 8584017. Closed in the default model.
- AMP + dihomo-gamma-linolenoyl-CoA + PPi -> ATP + CoA + dihomo-gamma-linolenate in the endoplasmic reticulum. MAR02994 (EC 6.2.1.3), encoded by ACSL4 or ACSBG1 or ACSL3 or ACSBG2 or SLC27A2 or ACSL1 or ACSL6 or ACSL5 or MEIKIN. Closed in the default model.
- AMP + arachidonyl-CoA + PPi -> arachidonate + ATP + CoA in the endoplasmic reticulum. MAR02996 (EC 6.2.1.3), encoded by ACSL4 or ACSBG1 or ACSL3 or ACSBG2 or SLC27A2 or ACSL1 or ACSL6 or ACSL5 or MEIKIN. PMID 8584017, 12525535, 11889465. Closed in the default model.
- (7Z,10Z,13Z,16Z)-docosatetraenoyl-CoA + AMP + PPi -> adrenic acid + ATP + CoA in the endoplasmic reticulum. MAR02998 (EC 6.2.1.3), encoded by ACSL4 or ACSBG1 or ACSL3 or ACSBG2 or SLC27A2 or ACSL1 or ACSL6 or ACSL5 or MEIKIN. Closed in the default model.
- (9Z,12Z,15Z,18Z)-TTA + ATP + CoA -> (9Z,12Z,15Z,18Z)-tetracosatetraenoyl-CoA + AMP + PPi in the endoplasmic reticulum. MAR02999 (EC 6.2.1.3), encoded by ACSL4 or ACSBG1 or ACSL3 or ACSBG2 or SLC27A2 or ACSL1 or ACSL6 or ACSL5 or MEIKIN. Closed in the default model.
- (6Z,9Z,12Z,15Z,18Z)-TPA + ATP + CoA -> (6Z,9Z,12Z,15Z,18Z)-tetracosapentaenoyl-CoA + AMP + PPi in the endoplasmic reticulum. MAR03000 (EC 6.2.1.3), encoded by ACSL4 or ACSBG1 or ACSL3 or ACSBG2 or SLC27A2 or ACSL1 or ACSL6 or ACSL5 or MEIKIN. PMID 10479480, 9784915, 10479480, 9784915. Closed in the default model.
- (4Z,7Z,10Z,13Z,16Z)-DPA + ATP + CoA -> (4Z,7Z,10Z,13Z,16Z)-docosapentaenoyl-CoA + AMP + PPi in the endoplasmic reticulum. MAR03001 (EC 6.2.1.3), encoded by ACSL4 or ACSBG1 or ACSL3 or ACSBG2 or SLC27A2 or ACSL1 or ACSL6 or ACSL5 or MEIKIN. Closed in the default model.
- (11Z,14Z)-eicosadienoic acid + ATP + CoA -> (11Z,14Z)-eicosadienoyl-CoA + AMP + PPi in the endoplasmic reticulum. MAR03002 (EC 6.2.1.3), encoded by ACSL4 or ACSBG1 or ACSL3 or ACSBG2 or SLC27A2 or ACSL1 or ACSL6 or ACSL5 or MEIKIN. Closed in the default model.
- (13Z,16Z)-docosadienoic acid + ATP + CoA -> (13Z,16Z)-docosadienoyl-CoA + AMP + PPi in the endoplasmic reticulum. MAR03003 (EC 6.2.1.3), encoded by ACSL4 or ACSBG1 or ACSL3 or ACSBG2 or SLC27A2 or ACSL1 or ACSL6 or ACSL5 or MEIKIN. Closed in the default model.